# De Novo Triacylglycerol Biosynthesis TG(i-21:0/i-21:0/i-12:0) (SMP0107767, PW108808)

Organism: Rattus norvegicus
Category: Metabolic

## Summary
A triglyceride (TG, triacylglycerol, TAG, or triacylglyceride) is an ester derived from glycerol and three fatty acids. Triglycerides are the main constituents of body fat in humans and other animals, as well as vegetable fat. They are also present in the blood to enable the bidirectional transference of adipose fat and blood glucose from the liver, and are a major component of human skin oils (Wikipedia). De novo biosynthesis of triglycerides is also known as the phosphatidic acid pathway, and it is mainly associated with the liver and adipose tissue. All membrane-localized enzymes are coloured dark green in the image. First, dihydroxyacetone phosphate (or glycerone phosphate) from glycolysis is used by the cytosolic enzyme glycerol-3-phosphate dehydrogenase [NAD(+)] to synthesize sn-glycerol 3-phosphate. Second, the mitochondrial outer membrane enzyme glycerol-3-phosphate acyltransferase esterifies an acyl-group to the sn-1 position of sn-glycerol 3-phosphate to form 1-acyl-sn-glycerol 3-phosphate (lysophosphatidic acid or LPA). The next three steps are localized to the endoplasmic reticulum membrane. The enzyme 1-acyl-sn-glycerol-3-phosphate acyltransferase converts LPA into phosphatidic acid (1,2-diacyl-sn-glycerol 3-phosphate) by esterifying an acyl-group to the sn-2 position of the glycerol backbone. Next, magnesium-dependent phosphatidate phosphatase catalyzes the conversion of phosphatidic acid into diacylglycerol. Last, the enzyme diacylglycerol O-acyltransferase synthesizes triacylglycerol from diacylglycerol and a fatty acyl-CoA.

## Reactions
1. NADH + Dihydroxyacetone phosphate + Hydrogen Ion => NAD + Glycerol 3-phosphate; enzyme: Glycerol-3-phosphate dehydrogenase [NAD(+)], cytoplasmic (Gpd1l)
2. Isoheneicosanoyl-CoA + Glycerol 3-phosphate => Coenzyme A + LPA(i-21:0/0:0); enzyme: Glycerol-3-phosphate acyltransferase 2, mitochondrial (Gpat2)
3. Transport: LPA(i-21:0/0:0) [Mitochondrial Outer Membrane] => LPA(i-21:0/0:0) [Endoplasmic Reticulum Membrane]
4. Isoheneicosanoyl-CoA + LPA(i-21:0/0:0) => Coenzyme A + PA(i-21:0/i-21:0); enzyme: 1-acylglycerol-3-phosphate O-acyltransferase 1
5. Water + PA(i-21:0/i-21:0) => DG(i-21:0/i-21:0/0:0) + Phosphate; enzyme: Lipin 2
6. Isododecanoyl-CoA + DG(i-21:0/i-21:0/0:0) => Coenzyme A + TG(i-21:0/i-21:0/i-12:0); enzyme: Diacylglycerol O-acyltransferase (Dgat1)

## Linked pathways
Glycolysis via Dihydroxyacetone phosphate

## Proteins
Glycerol-3-phosphate dehydrogenase [NAD(+)] (Gpd1l, D3ZAP9); Glycerol-3-phosphate acyltransferase 2, mitochondrial (Gpat2, D3ZI76); 1-acylglycerol-3-phosphate O-acyltransferase 1; Lipin 2; Diacylglycerol O-acyltransferase 1 (Dgat1, Q9ERM3)

## Metabolites
Coenzyme A; DG(i-21:0/i-21:0/0:0); Dihydroxyacetone phosphate; Glycerol 3-phosphate; Hydrogen Ion; Isododecanoyl-CoA; Isoheneicosanoyl-CoA; LPA(i-21:0/0:0); NAD; NADH; PA(i-21:0/i-21:0); Phosphate; TG(i-21:0/i-21:0/i-12:0); Water